One subsystem of AGORA2 Enterococcus faecalis B3031, a genome-scale metabolic model of Enterococcus faecalis B3031, version 2.01: 14 reactions and 19 genes.

1. 5-deoxyadenosine nuclosidase
   5-Deoxyadenosine + H2O → 5-deoxyribose + Adenine  (cytosol)

2. Adenosylmethionine Decarboxylase, EC 4.1.1.50
   S-Adenosyl-L-methionine + H+ → S-Adenosylmethioninamine + CO2  (cytosol)

3. Agmantine deiminase, EC 3.5.3.12
   agmatinium(2+) + H2O → N-Carbamoylputrescine + Ammonium  (cytosol)
   Genes: SA7_RS07560

4. Arginine deiminase, EC 3.5.3.6
   L-arginine + H2O → L-citrulline + Ammonium  (cytosol)
   Genes: SA7_RS04650

5. Carbamate kinase, EC 2.7.2.2
   ATP + CO2 + Ammonium ⇌ ADP + Carbamoyl phosphate + 2 H+  (cytosol)
   Genes: SA7_RS16005 or SA7_RS05865 or SA7_RS04660 or SA7_RS07565

6. L-Erythro-4-Hydroxyglutamate:2-Oxoglutarate Aminotransferase, EC 2.6.1.1
   2-Oxoglutarate + erythro-4-hydroxy-L-glutamate(1-) → 4-hydroxy-2-oxoglutarate(2-) + L-glutamate  (cytosol)
   Genes: SA7_RS04715 or SA7_RS08275 or SA7_RS15225

7. 2-dehydro-3-deoxy-phosphogluconate aldolase, EC 4.1.2.14
   4-hydroxy-2-oxoglutarate(2-) ⇌ glyoxylate + Pyruvate  (cytosol)
   Genes: (SA7_RS06040 or SA7_RS14960 or SA7_RS18975) and (SA7_RS14960 or SA7_RS06040 or SA7_RS18975)

8. glutamate 5-kinase, EC 2.7.2.11
   ATP + L-glutamate → ADP + L-Glutamate 5-phosphate  (cytosol)
   Genes: 1157361.3.80.peg

9. Glutamate-5-semialdehyde dehydrogenase, reversible, EC 1.2.1.41
   L-Glutamate 5-phosphate + H+ + NADPH ⇌ L-Glutamate 5-semialdehyde + NADP+ + phosphate  (cytosol)
   Genes: 1157361.3.79.peg

10. ornithine transacetylase, EC 2.3.1.35
   N(2)-acetyl-L-ornithine + L-glutamate ⇌ N-acetyl-L-glutamate(2-) + Ornithine  (cytosol)
   Genes: 1157361.3.2375_17.peg or 1157361.3.2995_17.peg

11. ornithine transaminase, EC 2.6.1.13
   2-Oxoglutarate + Ornithine → L-Glutamate 5-semialdehyde + L-glutamate  (cytosol)

12. methylthioadenosine nucleosidase, EC 3.2.2.16
   5-Methylthioadenosine + H2O → 5-Methylthio-D-ribose + Adenine  (cytosol)
   Genes: SA7_RS16555 and SA7_RS16555

13. L-ProlineNADP+ 5-oxidoreductase, EC 1.5.1.2
   NADP+ + L-proline ⇌ 1-Pyrroline-5-carboxylate + 2 H+ + NADPH  (cytosol)
   Genes: SA7_RS08615 or SA7_RS15455

14. L-ProlineNAD+ 5-Oxidoreductase, EC 1.5.1.2, 1.5.99.8
   NAD+ + L-proline → 1-Pyrroline-5-carboxylate + 2 H+ + NADH  (cytosol)
   Genes: SA7_RS15455 or SA7_RS08615

Subsystem: Arginine and proline metabolism